AGORA2 Escherichia coli BCE001 MS16: Pentose phosphate pathway
Organism: Escherichia coli BCE001 MS16
32 reactions and 44 genes.

1. 5-dehydro-D-gluconate reductase, EC 1.1.1.69
   5-Dehydro-D-gluconate + H+ + NADPH <-> D-gluconate + NADP+  (cytosol)
   Genes: ECBCE001MS16_RS23590 or WP_000998695.1

2. Gluconate dehydratase, EC 4.2.1.39
   D-gluconate -> 2-Dehydro-3-deoxy-D-gluconate + H2O  (cytosol)
   Genes: WP_001273741.1

3. gluconokinase, EC 2.7.1.12
   ATP + D-gluconate -> 6-Phospho-D-gluconate + ADP + H+  (cytosol)
   Genes: (ECBCE001MS16_RS19160 or WP_000108330.1 or ECBCE001MS16_RS23600) or (ECBCE001MS16_RS19160 or WP_000108330.1 or ECBCE001MS16_RS23600)

4. 6-phosphogluconate dehydratase, EC 4.2.1.12
   6-Phospho-D-gluconate -> 2-Dehydro-3-deoxy-D-gluconate 6-phosphate + H2O  (cytosol)
   Genes: 1116037.3.1901_2.peg

5. 2-dehydro-3-deoxy-phosphogluconate aldolase, EC 4.1.2.14
   2-Dehydro-3-deoxy-D-gluconate 6-phosphate -> Glyceraldehyde 3-phosphate + Pyruvate  (cytosol)

6. 2-Deoxy-D-ribose-5-phosphate acetaldehyde-lyase, EC 4.1.2.4
   2-deoxy-D-ribose 5-phosphate(2-) <-> Acetaldehyde + Glyceraldehyde 3-phosphate  (cytosol)
   Genes: ECBCE001MS16_RS24090

7. Transaldolase, EC 2.2.1.2
   Glyceraldehyde 3-phosphate + Sedoheptulose 7-phosphate <-> D-Erythrose 4-phosphate + D-Fructose 6-phosphate  (cytosol)
   Genes: 1116037.3.2546_41.peg or 1116037.3.4745_41.peg

8. Sedoheptulose 1,7-bisphosphate D-glyceraldehyde-3-phosphate-lyase, EC 4.1.2.13
   Sedoheptulose 1,7-bisphosphate <-> Dihydroxyacetone phosphate + D-Erythrose 4-phosphate  (cytosol)
   Genes: ECBCE001MS16_RS15430 or ECBCE001MS16_RS11075

9. Transketolase, EC 2.2.1.1
   D-Erythrose 4-phosphate + D-xylulose 5-phosphate(2-) <-> D-Fructose 6-phosphate + Glyceraldehyde 3-phosphate  (cytosol)
   Genes: 1116037.3.2547_42.peg or 1116037.3.3026_42.peg

10. D-xylulose-5-phosphate:thiamin diphosphate glycolaldehydetransferase
   H+ + Thiamine diphosphate + D-xylulose 5-phosphate(2-) <-> alpha,beta-Dihydroxyethyl-ThDP + Glyceraldehyde 3-phosphate  (cytosol)
   Genes: WP_000006806.1

11. Transketolase, EC 2.2.1.1
   alpha-D-Ribose 5-phosphate + D-xylulose 5-phosphate(2-) <-> Glyceraldehyde 3-phosphate + Sedoheptulose 7-phosphate  (cytosol)
   Genes: 1116037.3.2547_42.peg or 1116037.3.3026_42.peg

12. ATPSedoheptulose 7-phosphate 1-phosphotransferase, EC 2.7.1.11
   ATP + Sedoheptulose 7-phosphate -> ADP + H+ + Sedoheptulose 1,7-bisphosphate  (cytosol)
   Genes: ECBCE001MS16_RS21915

13. Phosphogluconate Dehydrogenase, EC 1.1.1.351, 1.1.1.44
   6-Phospho-D-gluconate + NADP+ -> CO2 + NADPH + D-ribulose 5-phosphate(2-)  (cytosol)
   Genes: 1116037.3.2100_18.peg

14. Ribulose 5-Phosphate 3-Epimerase, EC 5.1.3.1
   D-ribulose 5-phosphate(2-) <-> D-xylulose 5-phosphate(2-)  (cytosol)
   Genes: WP_000816280.1 or ECBCE001MS16_RS18895

15. Ribose-5-Phosphate Isomerase, EC 5.3.1.6
   alpha-D-Ribose 5-phosphate <-> D-ribulose 5-phosphate(2-)  (cytosol)
   Genes: 1116037.3.4438_40.peg

16. Deoxyribokinase, EC 2.7.1.15
   ATP + 2-deoxy-D-ribose -> 2-deoxy-D-ribose 5-phosphate(2-) + ADP + H+  (cytosol)
   Genes: WP_001300603.1 or WP_000621656.1 or ECBCE001MS16_RS21045

17. 2-Deoxy-D-Ribose 1-Phosphate 1, 5-Phosphomutase Ec:5.4.2.7
   2-Deoxy-D-ribose 1-phosphate <-> 2-deoxy-D-ribose 5-phosphate(2-)  (cytosol)
   Genes: (WP_000090635.1 or WP_000816471.1 or ECBCE001MS16_RS24100) or ECBCE001MS16_RS22965

18. beta-D-Glucose-6-phosphateNADP+ 1-oxoreductase, EC 1.1.1.49
   beta-D-glucose 6-phosphate + NADP+ <-> 6-phospho-D-glucono-1,5-lactone + H+ + NADPH  (cytosol)
   Genes: 1116037.3.1902_46.peg

19. 6-Phosphogluconolactonase, EC 3.1.1.31
   6-phospho-D-glucono-1,5-lactone + H2O -> 6-Phospho-D-gluconate + H+  (cytosol)
   Genes: 1116037.3.674_32.peg

20. glucose 6-phosphate dehydrogenase
   D-Glucose 6-phosphate + NADP+ -> 6-phospho-D-glucono-1,5-lactone + H+ + NADPH  (cytosol)
   Genes: 1116037.3.1902_46.peg

21. Glucose dehydrogenase (ubiquinone-8 as acceptor), periplasmatic
   D-glucose [periplasm] + H2O [periplasm] + Ubiquinone-8 [cytosol] -> D-gluconate [periplasm] + H+ [periplasm] + Ubiquinol-8 [cytosol]

22. beta-D-Glucose:quinone 1-oxoreductase (menaquinone)
   beta D-glucose + Menaquinone 8 <-> Gluconolactone + Menaquinol 8  (cytosol)
   Genes: 1116037.3.4859_17.peg

23. beta-D-Glucose:quinone 1-oxoreductase (ubiquinone), irreversible
   beta D-glucose + Ubiquinone-8 -> Gluconolactone + Ubiquinol-8  (cytosol)
   Genes: 1116037.3.4859_17.peg

24. ATP:Sedoheptulose 1-Phosphotransferase, EC 2.7.1.3
   Sedoheptulose + ATP <-> Sedoheptulose 1-phosphate + ADP + H+  (cytosol)
   Genes: ECBCE001MS16_RS18365

25. L-idonate 5-dehydrogenase, EC 1.1.1.264
   5-Dehydro-D-gluconate + H+ + NADH <-> L-Idonate + NAD+  (cytosol)
   Genes: (ECBCE001MS16_RS23595 or WP_001197416.1) or (WP_001197416.1 or ECBCE001MS16_RS23595)

26. L-indonate 5-dehydrogenase (NADP), EC 1.1.1.264
   5-Dehydro-D-gluconate + H+ + NADPH -> L-Idonate + NADP+  (cytosol)
   Genes: (ECBCE001MS16_RS23595 or WP_001197416.1) or (WP_001197416.1 or ECBCE001MS16_RS23595)

27. Phosphopentomutase, EC 5.4.2.-, 5.4.2.2, 5.4.2.7
   alpha-D-Ribose 1-phosphate <-> alpha-D-Ribose 5-phosphate  (cytosol)
   Genes: (ECBCE001MS16_RS24100 or WP_000090635.1 or WP_000816471.1) or (ECBCE001MS16_RS06905 or WP_000775799.1) or ECBCE001MS16_RS22965

28. Phosphoribosylpyrophosphate Synthetase, EC 2.7.6.1
   ATP + alpha-D-Ribose 5-phosphate <-> AMP + H+ + 5-Phospho-alpha-D-ribose 1-diphosphate  (cytosol)
   Genes: WP_001298109.1 or ECBCE001MS16_RS06315

29. Ribokinase, EC 2.7.1.15
   ATP + D-ribose -> ADP + H+ + alpha-D-Ribose 5-phosphate  (cytosol)
   Genes: WP_001300603.1 or ECBCE001MS16_RS21045 or WP_000621656.1

30. D-Ribulokinase, EC 2.7.1.47
   ATP + D-ribulose -> ADP + H+ + D-ribulose 5-phosphate(2-)  (cytosol)
   Genes: (ECBCE001MS16_RS24530 or WP_000951778.1) or (ECBCE001MS16_RS14725 or WP_000551481.1) or (WP_001195602.1 or ECBCE001MS16_RS11110)

31. L-ribulokinase (L-ribulose), EC 2.7.1.16
   ATP + L-Ribulose -> ADP + H+ + L-Ribulose 5-phosphate  (cytosol)
   Genes: WP_000951778.1 or ECBCE001MS16_RS24530

32. Xylulokinase, EC 2.7.1.17
   ATP + D-xylulose -> ADP + H+ + D-xylulose 5-phosphate(2-)  (cytosol)
   Genes: ECBCE001MS16_RS20000